# Caprolactam degradation - Streptomyces sp. CFMR 7
KEGG pathway scz00930
Organism: Streptomyces sp. CFMR 7 (Prokaryotes > Bacteria > Actinomycetota > Streptomyces)
Derived from the reference map by orthology, which does not show that the pathway is active here.
Class: Metabolism > Xenobiotics biodegradation and metabolism

[Reactions]
* Adipate semialdehyde => Adipate. Adipate semialdehyde + NADP+ + H2O <=> Adipate + NADPH + H+ (R05099, EC 1.2.1.4). Catalysed by NADP-dependent aldehyde dehydrogenase: ABE83_28580, ABE83_05080.
* 5-Carboxy-2-pentenoyl-CoA => (3S)-3-Hydroxyadipyl-CoA. 5-Carboxy-2-pentenoyl-CoA + H2O <=> (3S)-3-Hydroxyadipyl-CoA (R06942, EC 4.2.1.17). Catalysed by enoyl-CoA hydratase: ABE83_05030, ABE83_10310; 3-hydroxyacyl-CoA dehydrogenase / enoyl-CoA hydratase / 3-hydroxybutyryl-CoA epimerase: ABE83_07960, ABE83_07220, ABE83_03825.
* (3S)-3-Hydroxyadipyl-CoA => 3-Oxoadipyl-CoA. (3S)-3-Hydroxyadipyl-CoA + NAD+ <=> 3-Oxoadipyl-CoA + NADH + H+ (R06941, EC 1.1.1.35). Catalysed by 3-hydroxyacyl-CoA dehydrogenase / enoyl-CoA hydratase / 3-hydroxybutyryl-CoA epimerase: ABE83_07960, ABE83_07220, ABE83_03825.

[Compounds on the reference map, across all species]
Cyclohexanone; Cyclohexylamine; Cyclohexanol; 2-Hydroxycyclohexan-1-one; N-(6-Aminohexanoyl)-6-aminohexanoate; epsilon-Caprolactone; 3-Oxoadipyl-CoA; 6-Aminohexanoate; Cyclohexylsulfamate; 6-Hydroxyhexan-6-olide; trans-1,2-Cyclohexanediol; 1,8-Diazacyclotetradecane-2,9-dione; Adipate semialdehyde; 6-Hydroxyhexanoic acid; Adipate; Cyclohexane-1,2-dione; epsilon-Caprolactam; Cyclohexane; N-Cyclohexylformamide; Cyclohexyl isocyanide; cis-1,2-Cyclohexanediol; Adipyl-CoA; 5-Carboxy-2-pentenoyl-CoA; (3S)-3-Hydroxyadipyl-CoA; [N-(6-Aminohexanoyl)]n; 6-Aminohexanoate cyclic oligomer

[Related pathways]
* Benzoate degradation
